Cardiolipin Biosynthesis CL(i-12:0/i-18:0/i-14:0/a-13:0) (SMP0053146, PW054054)

Organism: Homo sapiens
Category: Disease

Reactions
1. NADH + Dihydroxyacetone phosphate + Hydrogen Ion => NAD + Glycerol 3-phosphate; enzyme: Glycerol-3-phosphate dehydrogenase [NAD(+)], cytoplasmic (GPD1)
2. Isododecanoyl-CoA + Glycerol 3-phosphate => Coenzyme A + LPA(i-12:0/0:0); enzyme: Glycerol-3-phosphate acyltransferase 1, mitochondrial (GPAM)
3. LPA(i-12:0/0:0) + Isooctadecanoyl-CoA => Coenzyme A + PA(i-12:0/i-18:0); enzyme: 1-acyl-sn-glycerol-3-phosphate acyltransferase epsilon (AGPAT5)
4. Cytidine triphosphate + PA(i-12:0/i-18:0) => CDP-DG(i-12:0/i-18:0) + Pyrophosphate; enzyme: Phosphatidate cytidylyltransferase 2 (CDS2); EC 2.7.7.41
5. CDP-DG(i-12:0/i-18:0) + Glycerol 3-phosphate => Cytidine monophosphate + PGP(i-12:0/i-18:0); enzyme: CDP-diacylglycerol--glycerol-3-phosphate 3-phosphatidyltransferase, mitochondrial (PGS1); EC 2.7.8.5
6. Water + PGP(i-12:0/i-18:0) => PG(i-12:0/i-18:0) + Phosphate; enzyme: Phosphatidylglycerophosphatase and protein-tyrosine phosphatase 1 (PTPMT1)
7. CDP-DG(i-14:0/a-13:0) + PG(i-12:0/i-18:0) => Cytidine monophosphate + CL(i-12:0/i-18:0/i-14:0/a-13:0); enzyme: Cardiolipin synthase (CRLS1)

Linked pathways
Glycolysis via Dihydroxyacetone phosphate

Proteins
Phosphatidate cytidylyltransferase 2 (CDS2, O95674); Cardiolipin synthase (CRLS1, Q9UJA2); CDP-diacylglycerol--glycerol-3-phosphate 3-phosphatidyltransferase, mitochondrial (PGS1, Q32NB8); Glycerol-3-phosphate acyltransferase 1, mitochondrial (GPAM, Q9HCL2); Glycerol-3-phosphate dehydrogenase [NAD(+)], cytoplasmic (GPD1, P21695); Phosphatidylglycerophosphatase and protein-tyrosine phosphatase 1 (PTPMT1, Q8WUK0); 1-acyl-sn-glycerol-3-phosphate acyltransferase epsilon (AGPAT5, Q9NUQ2)

Metabolites
CDP-DG(i-12:0/i-18:0); CDP-DG(i-14:0/a-13:0); CL(i-12:0/i-18:0/i-14:0/a-13:0); Coenzyme A; Cytidine monophosphate; Cytidine triphosphate; Dihydroxyacetone phosphate; Glycerol 3-phosphate; Hydrogen Ion; Isododecanoyl-CoA; Isooctadecanoyl-CoA; LPA(i-12:0/0:0); NAD; NADH; PA(i-12:0/i-18:0); PG(i-12:0/i-18:0); PGP(i-12:0/i-18:0); Phosphate; Pyrophosphate; Water

Description
Cardiolipin (CL) is an important component of the inner mitochondrial membrane where it constitutes about 20% of the total lipid composition. It is essential for the optimal function of numerous enzymes that are involved in mitochondrial energy metabolism. (Wikipedia) Cardiolipin biosynthesis occurs mainly in the mitochondria, but there also exists an alternative synthesis route for CDP-diacylglycerol that takes place in the endoplasmic reticulum. This second route may supplement this pathway. All membrane-localized enzymes are coloured dark green in the image. First, dihydroxyacetone phosphate (or glycerone phosphate) from glycolysis is used by the cytosolic enzyme glycerol-3-phosphate dehydrogenase [NAD(+)] to synthesize sn-glycerol 3-phosphate. Second, the mitochondrial outer membrane enzyme glycerol-3-phosphate acyltransferase esterifies an acyl-group to the sn-1 position of sn-glycerol 3-phosphate to form 1-acyl-sn-glycerol 3-phosphate (lysophosphatidic acid or LPA). Third, the enzyme 1-acyl-sn-glycerol-3-phosphate acyltransferase converts LPA into phosphatidic acid (PA or 1,2-diacyl-sn-glycerol 3-phosphate) by esterifying an acyl-group to the sn-2 position of the glycerol backbone. PA is then transferred to the inner mitochondrial membrane to continue cardiolipin synthesis. Fourth, magnesium-dependent phosphatidate cytidylyltransferase catalyzes the conversion of PA into CDP-diacylglycerol. Fifth, CDP-diacylglycerol--glycerol-3-phosphate 3-phosphatidyltransferase synthesizes phosphatidylglycerophosphate (PGP). Sixth, phosphatidylglycerophosphatase and protein-tyrosine phosphatase dephosphorylates PGP to form phosphatidylglycerol (PG). Last, cardiolipin synthase catalyzes the synthesis of cardiolipin by transferring a phosphatidyl group from a second CDP-diacylglycerol to PG. It requires a divalent metal cation cofactor. Newly synthesized cardiolipins undergo remodeling, a process carried out by the enzyme tafazzin. A mutated tafazzin gene disrupts this post-synthetic remodeling and causes Barth syndrome (BTHS), an X-linked human disease (PMID: 16973164). BTHS patients seem to lack acyl specificity and consequently, many potential cardiolipin species can exist (PMID: 16226238).

References
PMID 16678169, PMID 21173190, PMID 22409430, PMID 18238778, PMID 16460752, PMID 24549054, PMID 7772607, PMID 14702039, PMID 17974005